One subsystem of Model Exported from COBRA Toolbox (emilpaulitz/PCM), a genome-scale metabolic model of an organism or community that the file does not name: 1530 reactions and 107 genes (part 5 of 60).

258. photosystem II, EC 1.10.3.9
   2 H2O, water [chloroplast] + 4 H+, proton [chloroplast] + 4 Photon [chloroplast] + 2 Plastoquinone-9 [chloroplast] + 0.00851752 prot_G00277 [chloroplast] + 0.00847227 prot_G00279 [chloroplast] + 0.0043989 prot_G00287 [chloroplast] + 0.00585607 prot_G00307 [chloroplast] + 0.00411388 prot_G00566 [chloroplast] + 0.00354605 prot_G00567 [chloroplast] + 0.0105903 prot_G00714 [chloroplast] + 0.00334461 prot_G00915 [chloroplast] + 0.00721216 prot_G01119 [chloroplast] + 0.011025 prot_G01648 [chloroplast] + 0.00884852 prot_G01678 [chloroplast] + 0.00340117 prot_G01683 [chloroplast] + 0.0266649 prot_G01705 [chloroplast] + 0.0170967 prot_G01706 [chloroplast] + 0.00342562 prot_P56779 [chloroplast] + 0.00150243 prot_P56781 [chloroplast] + 0.0025454 prot_P56782 [chloroplast] + 0.00239724 prot_P56790 [chloroplast] + 0.00163125 prot_P60129 [chloroplast] + 0.00139477 prot_P61839 [chloroplast] + 0.00161446 prot_P62095 [chloroplast] + 0.00152104 prot_P62100 [chloroplast] + 0.00138054 prot_P62109 [chloroplast] + 0.00172321 prot_P62113 [chloroplast] -> O2, oxygen [chloroplast] + 4 H+, proton [thylakoidLumen] + 2 Plastoquinol-9 [chloroplast]
   Genes: ATTaz_0_CG10190 and ATTaz_0_CG10250 and ATTaz_0_CG10360 and ATTaz_0_CG10990 and ATTaz_0_CG11000 and ATTaz_0_1G15460 and ATTaz_0_1G42060 and ATTaz_0_1G59500 and ATTaz_0_1G70150 and ATTaz_0_2G13910 and ATTaz_0_2G29660 and ATTaz_0_3G30370 and ATTaz_0_3G46400 and ATTaz_0_4G28460 and AtCg00070 and AtCg00080 and AtCg00220 and AtCg00300 and AtCg00550 and AtCg00560 and AtCg00570 and AtCg00580 and AtCg00690 and AtCg00700

259. photosystem II, EC 1.10.3.9
   2 H2O, water [chloroplast] + 4 H+, proton [chloroplast] + 4 Photon [chloroplast] + 2 Plastoquinone-9 [chloroplast] + 0.00851752 prot_G00277 [chloroplast] + 0.00847227 prot_G00279 [chloroplast] + 0.0043989 prot_G00287 [chloroplast] + 0.00585607 prot_G00307 [chloroplast] + 0.00411388 prot_G00566 [chloroplast] + 0.00354605 prot_G00567 [chloroplast] + 0.0105903 prot_G00714 [chloroplast] + 0.00334461 prot_G00915 [chloroplast] + 0.00721216 prot_G01119 [chloroplast] + 0.00340117 prot_G01583 [chloroplast] + 0.00884852 prot_G01678 [chloroplast] + 0.0118793 prot_G01703 [chloroplast] + 0.0266649 prot_G01705 [chloroplast] + 0.0170967 prot_G01706 [chloroplast] + 0.00342562 prot_P56779 [chloroplast] + 0.00150243 prot_P56781 [chloroplast] + 0.0025454 prot_P56782 [chloroplast] + 0.00239724 prot_P56790 [chloroplast] + 0.00163125 prot_P60129 [chloroplast] + 0.00139477 prot_P61839 [chloroplast] + 0.00161446 prot_P62095 [chloroplast] + 0.00152104 prot_P62100 [chloroplast] + 0.00138054 prot_P62109 [chloroplast] + 0.00172321 prot_P62113 [chloroplast] -> O2, oxygen [chloroplast] + 4 H+, proton [thylakoidLumen] + 2 Plastoquinol-9 [chloroplast]
   Genes: ATTaz_0_CG10110 and ATTaz_0_CG10250 and ATTaz_0_CG10360 and ATTaz_0_CG10990 and ATTaz_0_CG11080 and ATTaz_0_1G15460 and ATTaz_0_1G42060 and ATTaz_0_1G59500 and ATTaz_0_1G70150 and ATTaz_0_2G13910 and ATTaz_0_2G29660 and ATTaz_0_3G30370 and ATTaz_0_3G46400 and ATTaz_0_4G28460 and AtCg00070 and AtCg00080 and AtCg00220 and AtCg00300 and AtCg00550 and AtCg00560 and AtCg00570 and AtCg00580 and AtCg00690 and AtCg00700

260. photosystem II, EC 1.10.3.9
   2 H2O, water [chloroplast] + 4 H+, proton [chloroplast] + 4 Photon [chloroplast] + 2 Plastoquinone-9 [chloroplast] + 0.00851752 prot_G00277 [chloroplast] + 0.00847227 prot_G00279 [chloroplast] + 0.0043989 prot_G00287 [chloroplast] + 0.00585607 prot_G00307 [chloroplast] + 0.00411388 prot_G00566 [chloroplast] + 0.00354605 prot_G00567 [chloroplast] + 0.0105903 prot_G00714 [chloroplast] + 0.00334461 prot_G00915 [chloroplast] + 0.00721216 prot_G01119 [chloroplast] + 0.00340117 prot_G01583 [chloroplast] + 0.0118793 prot_G01641 [chloroplast] + 0.0266649 prot_G01705 [chloroplast] + 0.0170967 prot_G01706 [chloroplast] + 0.0114665 prot_G01724 [chloroplast] + 0.00342562 prot_P56779 [chloroplast] + 0.00150243 prot_P56781 [chloroplast] + 0.0025454 prot_P56782 [chloroplast] + 0.00239724 prot_P56790 [chloroplast] + 0.00163125 prot_P60129 [chloroplast] + 0.00139477 prot_P61839 [chloroplast] + 0.00161446 prot_P62095 [chloroplast] + 0.00152104 prot_P62100 [chloroplast] + 0.00138054 prot_P62109 [chloroplast] + 0.00172321 prot_P62113 [chloroplast] -> O2, oxygen [chloroplast] + 4 H+, proton [thylakoidLumen] + 2 Plastoquinol-9 [chloroplast]
   Genes: ATTaz_0_CG10050 and ATTaz_0_CG10310 and ATTaz_0_CG10360 and ATTaz_0_CG10990 and ATTaz_0_CG11080 and ATTaz_0_1G15460 and ATTaz_0_1G42060 and ATTaz_0_1G59500 and ATTaz_0_1G70150 and ATTaz_0_2G13910 and ATTaz_0_2G29660 and ATTaz_0_3G30370 and ATTaz_0_3G46400 and ATTaz_0_4G28460 and AtCg00070 and AtCg00080 and AtCg00220 and AtCg00300 and AtCg00550 and AtCg00560 and AtCg00570 and AtCg00580 and AtCg00690 and AtCg00700

261. photosystem II, EC 1.10.3.9
   2 H2O, water [chloroplast] + 4 H+, proton [chloroplast] + 4 Photon [chloroplast] + 2 Plastoquinone-9 [chloroplast] + 0.00851752 prot_G00277 [chloroplast] + 0.00847227 prot_G00279 [chloroplast] + 0.0043989 prot_G00287 [chloroplast] + 0.00585607 prot_G00307 [chloroplast] + 0.00411388 prot_G00566 [chloroplast] + 0.00354605 prot_G00567 [chloroplast] + 0.0105903 prot_G00714 [chloroplast] + 0.00334461 prot_G00915 [chloroplast] + 0.00721216 prot_G01119 [chloroplast] + 0.00340117 prot_G01683 [chloroplast] + 0.0118793 prot_G01703 [chloroplast] + 0.0266649 prot_G01705 [chloroplast] + 0.0170967 prot_G01706 [chloroplast] + 0.0114665 prot_G01724 [chloroplast] + 0.00342562 prot_P56779 [chloroplast] + 0.00150243 prot_P56781 [chloroplast] + 0.0025454 prot_P56782 [chloroplast] + 0.00239724 prot_P56790 [chloroplast] + 0.00163125 prot_P60129 [chloroplast] + 0.00139477 prot_P61839 [chloroplast] + 0.00161446 prot_P62095 [chloroplast] + 0.00152104 prot_P62100 [chloroplast] + 0.00138054 prot_P62109 [chloroplast] + 0.00172321 prot_P62113 [chloroplast] -> O2, oxygen [chloroplast] + 4 H+, proton [thylakoidLumen] + 2 Plastoquinol-9 [chloroplast]
   Genes: ATTaz_0_CG10110 and ATTaz_0_CG10310 and ATTaz_0_CG10360 and ATTaz_0_CG10990 and ATTaz_0_CG11000 and ATTaz_0_1G15460 and ATTaz_0_1G42060 and ATTaz_0_1G59500 and ATTaz_0_1G70150 and ATTaz_0_2G13910 and ATTaz_0_2G29660 and ATTaz_0_3G30370 and ATTaz_0_3G46400 and ATTaz_0_4G28460 and AtCg00070 and AtCg00080 and AtCg00220 and AtCg00300 and AtCg00550 and AtCg00560 and AtCg00570 and AtCg00580 and AtCg00690 and AtCg00700

262. photosystem II, EC 1.10.3.9
   2 H2O, water [chloroplast] + 4 H+, proton [chloroplast] + 4 Photon [chloroplast] + 2 Plastoquinone-9 [chloroplast] + 0.00851752 prot_G00277 [chloroplast] + 0.00847227 prot_G00279 [chloroplast] + 0.0043989 prot_G00287 [chloroplast] + 0.00585607 prot_G00307 [chloroplast] + 0.00411388 prot_G00566 [chloroplast] + 0.00354605 prot_G00567 [chloroplast] + 0.0105903 prot_G00714 [chloroplast] + 0.00334461 prot_G00915 [chloroplast] + 0.00721216 prot_G01119 [chloroplast] + 0.00340117 prot_G01583 [chloroplast] + 0.0170967 prot_G01604 [chloroplast] + 0.011025 prot_G01648 [chloroplast] + 0.00884852 prot_G01678 [chloroplast] + 0.0266649 prot_G01705 [chloroplast] + 0.00342562 prot_P56779 [chloroplast] + 0.00150243 prot_P56781 [chloroplast] + 0.0025454 prot_P56782 [chloroplast] + 0.00239724 prot_P56790 [chloroplast] + 0.00163125 prot_P60129 [chloroplast] + 0.00139477 prot_P61839 [chloroplast] + 0.00161446 prot_P62095 [chloroplast] + 0.00152104 prot_P62100 [chloroplast] + 0.00138054 prot_P62109 [chloroplast] + 0.00172321 prot_P62113 [chloroplast] -> O2, oxygen [chloroplast] + 4 H+, proton [thylakoidLumen] + 2 Plastoquinol-9 [chloroplast]
   Genes: ATTaz_0_CG10190 and ATTaz_0_CG10250 and ATTaz_0_CG10360 and ATTaz_0_CG10850 and ATTaz_0_CG11080 and ATTaz_0_1G15460 and ATTaz_0_1G42060 and ATTaz_0_1G59500 and ATTaz_0_1G70150 and ATTaz_0_2G13910 and ATTaz_0_2G29660 and ATTaz_0_3G30370 and ATTaz_0_3G46400 and ATTaz_0_4G28460 and AtCg00070 and AtCg00080 and AtCg00220 and AtCg00300 and AtCg00550 and AtCg00560 and AtCg00570 and AtCg00580 and AtCg00690 and AtCg00700

263. photosystem II, EC 1.10.3.9
   2 H2O, water [chloroplast] + 4 H+, proton [chloroplast] + 4 Photon [chloroplast] + 2 Plastoquinone-9 [chloroplast] + 0.00847227 prot_G00279 [chloroplast] + 0.0043989 prot_G00287 [chloroplast] + 0.00585607 prot_G00307 [chloroplast] + 0.00411388 prot_G00566 [chloroplast] + 0.00354605 prot_G00567 [chloroplast] + 0.00863284 prot_G00585 [chloroplast] + 0.00334461 prot_G00915 [chloroplast] + 0.00721216 prot_G01119 [chloroplast] + 0.0106272 prot_G01304 [chloroplast] + 0.00340117 prot_G01624 [chloroplast] + 0.011025 prot_G01648 [chloroplast] + 0.00884852 prot_G01678 [chloroplast] + 0.0266649 prot_G01705 [chloroplast] + 0.0170967 prot_G01706 [chloroplast] + 0.00342562 prot_P56779 [chloroplast] + 0.00150243 prot_P56781 [chloroplast] + 0.0025454 prot_P56782 [chloroplast] + 0.00239724 prot_P56790 [chloroplast] + 0.00163125 prot_P60129 [chloroplast] + 0.00139477 prot_P61839 [chloroplast] + 0.00161446 prot_P62095 [chloroplast] + 0.00152104 prot_P62100 [chloroplast] + 0.00138054 prot_P62109 [chloroplast] + 0.00172321 prot_P62113 [chloroplast] -> O2, oxygen [chloroplast] + 4 H+, proton [thylakoidLumen] + 2 Plastoquinol-9 [chloroplast]
   Genes: ATTaz_0_CG10190 and ATTaz_0_CG10250 and ATTaz_0_CG10360 and ATTaz_0_CG10570 and ATTaz_0_CG10990 and ATTaz_0_1G42060 and ATTaz_0_1G59500 and ATTaz_0_1G70150 and ATTaz_0_2G13910 and ATTaz_0_2G29660 and ATTaz_0_2G29860 and ATTaz_0_3G30370 and ATTaz_0_4G28460 and ATTaz_0_5G64940 and AtCg00070 and AtCg00080 and AtCg00220 and AtCg00300 and AtCg00550 and AtCg00560 and AtCg00570 and AtCg00580 and AtCg00690 and AtCg00700

264. photosystem II, EC 1.10.3.9
   2 H2O, water [chloroplast] + 4 H+, proton [chloroplast] + 4 Photon [chloroplast] + 2 Plastoquinone-9 [chloroplast] + 0.00851752 prot_G00277 [chloroplast] + 0.00847227 prot_G00279 [chloroplast] + 0.0043989 prot_G00287 [chloroplast] + 0.00585607 prot_G00307 [chloroplast] + 0.00411388 prot_G00566 [chloroplast] + 0.00354605 prot_G00567 [chloroplast] + 0.0105903 prot_G00714 [chloroplast] + 0.00334461 prot_G00915 [chloroplast] + 0.00721216 prot_G01119 [chloroplast] + 0.00340117 prot_G01583 [chloroplast] + 0.0118793 prot_G01641 [chloroplast] + 0.00884852 prot_G01678 [chloroplast] + 0.0266649 prot_G01705 [chloroplast] + 0.0170967 prot_G01706 [chloroplast] + 0.00342562 prot_P56779 [chloroplast] + 0.00150243 prot_P56781 [chloroplast] + 0.0025454 prot_P56782 [chloroplast] + 0.00239724 prot_P56790 [chloroplast] + 0.00163125 prot_P60129 [chloroplast] + 0.00139477 prot_P61839 [chloroplast] + 0.00161446 prot_P62095 [chloroplast] + 0.00152104 prot_P62100 [chloroplast] + 0.00138054 prot_P62109 [chloroplast] + 0.00172321 prot_P62113 [chloroplast] -> O2, oxygen [chloroplast] + 4 H+, proton [thylakoidLumen] + 2 Plastoquinol-9 [chloroplast]
   Genes: ATTaz_0_CG10050 and ATTaz_0_CG10250 and ATTaz_0_CG10360 and ATTaz_0_CG10990 and ATTaz_0_CG11080 and ATTaz_0_1G15460 and ATTaz_0_1G42060 and ATTaz_0_1G59500 and ATTaz_0_1G70150 and ATTaz_0_2G13910 and ATTaz_0_2G29660 and ATTaz_0_3G30370 and ATTaz_0_3G46400 and ATTaz_0_4G28460 and AtCg00070 and AtCg00080 and AtCg00220 and AtCg00300 and AtCg00550 and AtCg00560 and AtCg00570 and AtCg00580 and AtCg00690 and AtCg00700

265. photosystem II, EC 1.10.3.9
   2 H2O, water [chloroplast] + 4 H+, proton [chloroplast] + 4 Photon [chloroplast] + 2 Plastoquinone-9 [chloroplast] + 0.00851752 prot_G00277 [chloroplast] + 0.00847227 prot_G00279 [chloroplast] + 0.0043989 prot_G00287 [chloroplast] + 0.00585607 prot_G00307 [chloroplast] + 0.00411388 prot_G00566 [chloroplast] + 0.00354605 prot_G00567 [chloroplast] + 0.0105903 prot_G00714 [chloroplast] + 0.00334461 prot_G00915 [chloroplast] + 0.00721216 prot_G01119 [chloroplast] + 0.011025 prot_G01648 [chloroplast] + 0.00340117 prot_G01676 [chloroplast] + 0.0266649 prot_G01705 [chloroplast] + 0.0170967 prot_G01706 [chloroplast] + 0.0114665 prot_G01724 [chloroplast] + 0.00342562 prot_P56779 [chloroplast] + 0.00150243 prot_P56781 [chloroplast] + 0.0025454 prot_P56782 [chloroplast] + 0.00239724 prot_P56790 [chloroplast] + 0.00163125 prot_P60129 [chloroplast] + 0.00139477 prot_P61839 [chloroplast] + 0.00161446 prot_P62095 [chloroplast] + 0.00152104 prot_P62100 [chloroplast] + 0.00138054 prot_P62109 [chloroplast] + 0.00172321 prot_P62113 [chloroplast] -> O2, oxygen [chloroplast] + 4 H+, proton [thylakoidLumen] + 2 Plastoquinol-9 [chloroplast]
   Genes: ATTaz_0_CG10190 and ATTaz_0_CG10310 and ATTaz_0_CG10360 and ATTaz_0_CG10860 and ATTaz_0_CG10990 and ATTaz_0_1G15460 and ATTaz_0_1G42060 and ATTaz_0_1G59500 and ATTaz_0_1G70150 and ATTaz_0_2G13910 and ATTaz_0_2G29660 and ATTaz_0_3G30370 and ATTaz_0_3G46400 and ATTaz_0_4G28460 and AtCg00070 and AtCg00080 and AtCg00220 and AtCg00300 and AtCg00550 and AtCg00560 and AtCg00570 and AtCg00580 and AtCg00690 and AtCg00700

266. photosystem II, EC 1.10.3.9
   2 H2O, water [chloroplast] + 4 H+, proton [chloroplast] + 4 Photon [chloroplast] + 2 Plastoquinone-9 [chloroplast] + 0.00851752 prot_G00277 [chloroplast] + 0.00847227 prot_G00279 [chloroplast] + 0.0043989 prot_G00287 [chloroplast] + 0.00585607 prot_G00307 [chloroplast] + 0.00411388 prot_G00566 [chloroplast] + 0.00354605 prot_G00567 [chloroplast] + 0.0105903 prot_G00714 [chloroplast] + 0.00334461 prot_G00915 [chloroplast] + 0.00721216 prot_G01119 [chloroplast] + 0.0170967 prot_G01604 [chloroplast] + 0.011025 prot_G01648 [chloroplast] + 0.00340117 prot_G01683 [chloroplast] + 0.0266649 prot_G01705 [chloroplast] + 0.0114665 prot_G01724 [chloroplast] + 0.00342562 prot_P56779 [chloroplast] + 0.00150243 prot_P56781 [chloroplast] + 0.0025454 prot_P56782 [chloroplast] + 0.00239724 prot_P56790 [chloroplast] + 0.00163125 prot_P60129 [chloroplast] + 0.00139477 prot_P61839 [chloroplast] + 0.00161446 prot_P62095 [chloroplast] + 0.00152104 prot_P62100 [chloroplast] + 0.00138054 prot_P62109 [chloroplast] + 0.00172321 prot_P62113 [chloroplast] -> O2, oxygen [chloroplast] + 4 H+, proton [thylakoidLumen] + 2 Plastoquinol-9 [chloroplast]
   Genes: ATTaz_0_CG10190 and ATTaz_0_CG10310 and ATTaz_0_CG10360 and ATTaz_0_CG10850 and ATTaz_0_CG11000 and ATTaz_0_1G15460 and ATTaz_0_1G42060 and ATTaz_0_1G59500 and ATTaz_0_1G70150 and ATTaz_0_2G13910 and ATTaz_0_2G29660 and ATTaz_0_3G30370 and ATTaz_0_3G46400 and ATTaz_0_4G28460 and AtCg00070 and AtCg00080 and AtCg00220 and AtCg00300 and AtCg00550 and AtCg00560 and AtCg00570 and AtCg00580 and AtCg00690 and AtCg00700

267. photosystem II, EC 1.10.3.9
   2 H2O, water [chloroplast] + 4 H+, proton [chloroplast] + 4 Photon [chloroplast] + 2 Plastoquinone-9 [chloroplast] + 0.00851752 prot_G00277 [chloroplast] + 0.00847227 prot_G00279 [chloroplast] + 0.0043989 prot_G00287 [chloroplast] + 0.00585607 prot_G00307 [chloroplast] + 0.00411388 prot_G00566 [chloroplast] + 0.00354605 prot_G00567 [chloroplast] + 0.0105903 prot_G00714 [chloroplast] + 0.00334461 prot_G00915 [chloroplast] + 0.00721216 prot_G01119 [chloroplast] + 0.00340117 prot_G01583 [chloroplast] + 0.0170967 prot_G01604 [chloroplast] + 0.0118793 prot_G01703 [chloroplast] + 0.0266649 prot_G01705 [chloroplast] + 0.0114665 prot_G01724 [chloroplast] + 0.00342562 prot_P56779 [chloroplast] + 0.00150243 prot_P56781 [chloroplast] + 0.0025454 prot_P56782 [chloroplast] + 0.00239724 prot_P56790 [chloroplast] + 0.00163125 prot_P60129 [chloroplast] + 0.00139477 prot_P61839 [chloroplast] + 0.00161446 prot_P62095 [chloroplast] + 0.00152104 prot_P62100 [chloroplast] + 0.00138054 prot_P62109 [chloroplast] + 0.00172321 prot_P62113 [chloroplast] -> O2, oxygen [chloroplast] + 4 H+, proton [thylakoidLumen] + 2 Plastoquinol-9 [chloroplast]
   Genes: ATTaz_0_CG10110 and ATTaz_0_CG10310 and ATTaz_0_CG10360 and ATTaz_0_CG10850 and ATTaz_0_CG11080 and ATTaz_0_1G15460 and ATTaz_0_1G42060 and ATTaz_0_1G59500 and ATTaz_0_1G70150 and ATTaz_0_2G13910 and ATTaz_0_2G29660 and ATTaz_0_3G30370 and ATTaz_0_3G46400 and ATTaz_0_4G28460 and AtCg00070 and AtCg00080 and AtCg00220 and AtCg00300 and AtCg00550 and AtCg00560 and AtCg00570 and AtCg00580 and AtCg00690 and AtCg00700

268. photosystem II, EC 1.10.3.9
   2 H2O, water [chloroplast] + 4 H+, proton [chloroplast] + 4 Photon [chloroplast] + 2 Plastoquinone-9 [chloroplast] + 0.00851752 prot_G00277 [chloroplast] + 0.00847227 prot_G00279 [chloroplast] + 0.0043989 prot_G00287 [chloroplast] + 0.00585607 prot_G00307 [chloroplast] + 0.00411388 prot_G00566 [chloroplast] + 0.00354605 prot_G00567 [chloroplast] + 0.0105903 prot_G00714 [chloroplast] + 0.00334461 prot_G00915 [chloroplast] + 0.00721216 prot_G01119 [chloroplast] + 0.00884852 prot_G01678 [chloroplast] + 0.00340117 prot_G01683 [chloroplast] + 0.0118793 prot_G01703 [chloroplast] + 0.0266649 prot_G01705 [chloroplast] + 0.0170967 prot_G01706 [chloroplast] + 0.00342562 prot_P56779 [chloroplast] + 0.00150243 prot_P56781 [chloroplast] + 0.0025454 prot_P56782 [chloroplast] + 0.00239724 prot_P56790 [chloroplast] + 0.00163125 prot_P60129 [chloroplast] + 0.00139477 prot_P61839 [chloroplast] + 0.00161446 prot_P62095 [chloroplast] + 0.00152104 prot_P62100 [chloroplast] + 0.00138054 prot_P62109 [chloroplast] + 0.00172321 prot_P62113 [chloroplast] -> O2, oxygen [chloroplast] + 4 H+, proton [thylakoidLumen] + 2 Plastoquinol-9 [chloroplast]
   Genes: ATTaz_0_CG10110 and ATTaz_0_CG10250 and ATTaz_0_CG10360 and ATTaz_0_CG10990 and ATTaz_0_CG11000 and ATTaz_0_1G15460 and ATTaz_0_1G42060 and ATTaz_0_1G59500 and ATTaz_0_1G70150 and ATTaz_0_2G13910 and ATTaz_0_2G29660 and ATTaz_0_3G30370 and ATTaz_0_3G46400 and ATTaz_0_4G28460 and AtCg00070 and AtCg00080 and AtCg00220 and AtCg00300 and AtCg00550 and AtCg00560 and AtCg00570 and AtCg00580 and AtCg00690 and AtCg00700

269. photosystem II, EC 1.10.3.9
   2 H2O, water [chloroplast] + 4 H+, proton [chloroplast] + 4 Photon [chloroplast] + 2 Plastoquinone-9 [chloroplast] + 0.00851752 prot_G00277 [chloroplast] + 0.00847227 prot_G00279 [chloroplast] + 0.0043989 prot_G00287 [chloroplast] + 0.00585607 prot_G00307 [chloroplast] + 0.00411388 prot_G00566 [chloroplast] + 0.00354605 prot_G00567 [chloroplast] + 0.0105903 prot_G00714 [chloroplast] + 0.00334461 prot_G00915 [chloroplast] + 0.00721216 prot_G01119 [chloroplast] + 0.0118793 prot_G01641 [chloroplast] + 0.00340117 prot_G01683 [chloroplast] + 0.0266649 prot_G01705 [chloroplast] + 0.0170967 prot_G01706 [chloroplast] + 0.0114665 prot_G01724 [chloroplast] + 0.00342562 prot_P56779 [chloroplast] + 0.00150243 prot_P56781 [chloroplast] + 0.0025454 prot_P56782 [chloroplast] + 0.00239724 prot_P56790 [chloroplast] + 0.00163125 prot_P60129 [chloroplast] + 0.00139477 prot_P61839 [chloroplast] + 0.00161446 prot_P62095 [chloroplast] + 0.00152104 prot_P62100 [chloroplast] + 0.00138054 prot_P62109 [chloroplast] + 0.00172321 prot_P62113 [chloroplast] -> O2, oxygen [chloroplast] + 4 H+, proton [thylakoidLumen] + 2 Plastoquinol-9 [chloroplast]
   Genes: ATTaz_0_CG10050 and ATTaz_0_CG10310 and ATTaz_0_CG10360 and ATTaz_0_CG10990 and ATTaz_0_CG11000 and ATTaz_0_1G15460 and ATTaz_0_1G42060 and ATTaz_0_1G59500 and ATTaz_0_1G70150 and ATTaz_0_2G13910 and ATTaz_0_2G29660 and ATTaz_0_3G30370 and ATTaz_0_3G46400 and ATTaz_0_4G28460 and AtCg00070 and AtCg00080 and AtCg00220 and AtCg00300 and AtCg00550 and AtCg00560 and AtCg00570 and AtCg00580 and AtCg00690 and AtCg00700

270. photosystem II, EC 1.10.3.9
   2 H2O, water [chloroplast] + 4 H+, proton [chloroplast] + 4 Photon [chloroplast] + 2 Plastoquinone-9 [chloroplast] + 0.00851752 prot_G00277 [chloroplast] + 0.00847227 prot_G00279 [chloroplast] + 0.0043989 prot_G00287 [chloroplast] + 0.00585607 prot_G00307 [chloroplast] + 0.00411388 prot_G00566 [chloroplast] + 0.00354605 prot_G00567 [chloroplast] + 0.0105903 prot_G00714 [chloroplast] + 0.00334461 prot_G00915 [chloroplast] + 0.00721216 prot_G01119 [chloroplast] + 0.011025 prot_G01648 [chloroplast] + 0.00340117 prot_G01676 [chloroplast] + 0.00884852 prot_G01678 [chloroplast] + 0.0266649 prot_G01705 [chloroplast] + 0.0170967 prot_G01706 [chloroplast] + 0.00342562 prot_P56779 [chloroplast] + 0.00150243 prot_P56781 [chloroplast] + 0.0025454 prot_P56782 [chloroplast] + 0.00239724 prot_P56790 [chloroplast] + 0.00163125 prot_P60129 [chloroplast] + 0.00139477 prot_P61839 [chloroplast] + 0.00161446 prot_P62095 [chloroplast] + 0.00152104 prot_P62100 [chloroplast] + 0.00138054 prot_P62109 [chloroplast] + 0.00172321 prot_P62113 [chloroplast] -> O2, oxygen [chloroplast] + 4 H+, proton [thylakoidLumen] + 2 Plastoquinol-9 [chloroplast]
   Genes: ATTaz_0_CG10190 and ATTaz_0_CG10250 and ATTaz_0_CG10360 and ATTaz_0_CG10860 and ATTaz_0_CG10990 and ATTaz_0_1G15460 and ATTaz_0_1G42060 and ATTaz_0_1G59500 and ATTaz_0_1G70150 and ATTaz_0_2G13910 and ATTaz_0_2G29660 and ATTaz_0_3G30370 and ATTaz_0_3G46400 and ATTaz_0_4G28460 and AtCg00070 and AtCg00080 and AtCg00220 and AtCg00300 and AtCg00550 and AtCg00560 and AtCg00570 and AtCg00580 and AtCg00690 and AtCg00700

271. photosystem II, EC 1.10.3.9
   2 H2O, water [chloroplast] + 4 H+, proton [chloroplast] + 4 Photon [chloroplast] + 2 Plastoquinone-9 [chloroplast] + 0.00851752 prot_G00277 [chloroplast] + 0.00847227 prot_G00279 [chloroplast] + 0.0043989 prot_G00287 [chloroplast] + 0.00585607 prot_G00307 [chloroplast] + 0.00411388 prot_G00566 [chloroplast] + 0.00354605 prot_G00567 [chloroplast] + 0.0105903 prot_G00714 [chloroplast] + 0.00334461 prot_G00915 [chloroplast] + 0.00721216 prot_G01119 [chloroplast] + 0.0170967 prot_G01604 [chloroplast] + 0.011025 prot_G01648 [chloroplast] + 0.00884852 prot_G01678 [chloroplast] + 0.00340117 prot_G01683 [chloroplast] + 0.0266649 prot_G01705 [chloroplast] + 0.00342562 prot_P56779 [chloroplast] + 0.00150243 prot_P56781 [chloroplast] + 0.0025454 prot_P56782 [chloroplast] + 0.00239724 prot_P56790 [chloroplast] + 0.00163125 prot_P60129 [chloroplast] + 0.00139477 prot_P61839 [chloroplast] + 0.00161446 prot_P62095 [chloroplast] + 0.00152104 prot_P62100 [chloroplast] + 0.00138054 prot_P62109 [chloroplast] + 0.00172321 prot_P62113 [chloroplast] -> O2, oxygen [chloroplast] + 4 H+, proton [thylakoidLumen] + 2 Plastoquinol-9 [chloroplast]
   Genes: ATTaz_0_CG10190 and ATTaz_0_CG10250 and ATTaz_0_CG10360 and ATTaz_0_CG10850 and ATTaz_0_CG11000 and ATTaz_0_1G15460 and ATTaz_0_1G42060 and ATTaz_0_1G59500 and ATTaz_0_1G70150 and ATTaz_0_2G13910 and ATTaz_0_2G29660 and ATTaz_0_3G30370 and ATTaz_0_3G46400 and ATTaz_0_4G28460 and AtCg00070 and AtCg00080 and AtCg00220 and AtCg00300 and AtCg00550 and AtCg00560 and AtCg00570 and AtCg00580 and AtCg00690 and AtCg00700

272. photosystem II, EC 1.10.3.9
   2 H2O, water [chloroplast] + 4 H+, proton [chloroplast] + 4 Photon [chloroplast] + 2 Plastoquinone-9 [chloroplast] + 0.00851752 prot_G00277 [chloroplast] + 0.00847227 prot_G00279 [chloroplast] + 0.0043989 prot_G00287 [chloroplast] + 0.00585607 prot_G00307 [chloroplast] + 0.00411388 prot_G00566 [chloroplast] + 0.00354605 prot_G00567 [chloroplast] + 0.0105903 prot_G00714 [chloroplast] + 0.00334461 prot_G00915 [chloroplast] + 0.00721216 prot_G01119 [chloroplast] + 0.00340117 prot_G01583 [chloroplast] + 0.0170967 prot_G01604 [chloroplast] + 0.00884852 prot_G01678 [chloroplast] + 0.0118793 prot_G01703 [chloroplast] + 0.0266649 prot_G01705 [chloroplast] + 0.00342562 prot_P56779 [chloroplast] + 0.00150243 prot_P56781 [chloroplast] + 0.0025454 prot_P56782 [chloroplast] + 0.00239724 prot_P56790 [chloroplast] + 0.00163125 prot_P60129 [chloroplast] + 0.00139477 prot_P61839 [chloroplast] + 0.00161446 prot_P62095 [chloroplast] + 0.00152104 prot_P62100 [chloroplast] + 0.00138054 prot_P62109 [chloroplast] + 0.00172321 prot_P62113 [chloroplast] -> O2, oxygen [chloroplast] + 4 H+, proton [thylakoidLumen] + 2 Plastoquinol-9 [chloroplast]
   Genes: ATTaz_0_CG10110 and ATTaz_0_CG10250 and ATTaz_0_CG10360 and ATTaz_0_CG10850 and ATTaz_0_CG11080 and ATTaz_0_1G15460 and ATTaz_0_1G42060 and ATTaz_0_1G59500 and ATTaz_0_1G70150 and ATTaz_0_2G13910 and ATTaz_0_2G29660 and ATTaz_0_3G30370 and ATTaz_0_3G46400 and ATTaz_0_4G28460 and AtCg00070 and AtCg00080 and AtCg00220 and AtCg00300 and AtCg00550 and AtCg00560 and AtCg00570 and AtCg00580 and AtCg00690 and AtCg00700

273. photosystem II, EC 1.10.3.9
   2 H2O, water [chloroplast] + 4 H+, proton [chloroplast] + 4 Photon [chloroplast] + 2 Plastoquinone-9 [chloroplast] + 0.00851752 prot_G00277 [chloroplast] + 0.00847227 prot_G00279 [chloroplast] + 0.0043989 prot_G00287 [chloroplast] + 0.00585607 prot_G00307 [chloroplast] + 0.00411388 prot_G00566 [chloroplast] + 0.00354605 prot_G00567 [chloroplast] + 0.0105903 prot_G00714 [chloroplast] + 0.00334461 prot_G00915 [chloroplast] + 0.00721216 prot_G01119 [chloroplast] + 0.00340117 prot_G01583 [chloroplast] + 0.0170967 prot_G01604 [chloroplast] + 0.0118793 prot_G01641 [chloroplast] + 0.0266649 prot_G01705 [chloroplast] + 0.0114665 prot_G01724 [chloroplast] + 0.00342562 prot_P56779 [chloroplast] + 0.00150243 prot_P56781 [chloroplast] + 0.0025454 prot_P56782 [chloroplast] + 0.00239724 prot_P56790 [chloroplast] + 0.00163125 prot_P60129 [chloroplast] + 0.00139477 prot_P61839 [chloroplast] + 0.00161446 prot_P62095 [chloroplast] + 0.00152104 prot_P62100 [chloroplast] + 0.00138054 prot_P62109 [chloroplast] + 0.00172321 prot_P62113 [chloroplast] -> O2, oxygen [chloroplast] + 4 H+, proton [thylakoidLumen] + 2 Plastoquinol-9 [chloroplast]
   Genes: ATTaz_0_CG10050 and ATTaz_0_CG10310 and ATTaz_0_CG10360 and ATTaz_0_CG10850 and ATTaz_0_CG11080 and ATTaz_0_1G15460 and ATTaz_0_1G42060 and ATTaz_0_1G59500 and ATTaz_0_1G70150 and ATTaz_0_2G13910 and ATTaz_0_2G29660 and ATTaz_0_3G30370 and ATTaz_0_3G46400 and ATTaz_0_4G28460 and AtCg00070 and AtCg00080 and AtCg00220 and AtCg00300 and AtCg00550 and AtCg00560 and AtCg00570 and AtCg00580 and AtCg00690 and AtCg00700

274. photosystem II, EC 1.10.3.9
   2 H2O, water [chloroplast] + 4 H+, proton [chloroplast] + 4 Photon [chloroplast] + 2 Plastoquinone-9 [chloroplast] + 0.00847227 prot_G00279 [chloroplast] + 0.0043989 prot_G00287 [chloroplast] + 0.00585607 prot_G00307 [chloroplast] + 0.00411388 prot_G00566 [chloroplast] + 0.00354605 prot_G00567 [chloroplast] + 0.00863284 prot_G00585 [chloroplast] + 0.00334461 prot_G00915 [chloroplast] + 0.00721216 prot_G01119 [chloroplast] + 0.0106272 prot_G01304 [chloroplast] + 0.0170967 prot_G01597 [chloroplast] + 0.011025 prot_G01648 [chloroplast] + 0.00884852 prot_G01678 [chloroplast] + 0.00340117 prot_G01683 [chloroplast] + 0.0266649 prot_G01705 [chloroplast] + 0.00342562 prot_P56779 [chloroplast] + 0.00150243 prot_P56781 [chloroplast] + 0.0025454 prot_P56782 [chloroplast] + 0.00239724 prot_P56790 [chloroplast] + 0.00163125 prot_P60129 [chloroplast] + 0.00139477 prot_P61839 [chloroplast] + 0.00161446 prot_P62095 [chloroplast] + 0.00152104 prot_P62100 [chloroplast] + 0.00138054 prot_P62109 [chloroplast] + 0.00172321 prot_P62113 [chloroplast] -> O2, oxygen [chloroplast] + 4 H+, proton [thylakoidLumen] + 2 Plastoquinol-9 [chloroplast]
   Genes: ATTaz_0_CG10190 and ATTaz_0_CG10250 and ATTaz_0_CG10360 and ATTaz_0_CG10560 and ATTaz_0_CG11000 and ATTaz_0_1G42060 and ATTaz_0_1G59500 and ATTaz_0_1G70150 and ATTaz_0_2G13910 and ATTaz_0_2G29660 and ATTaz_0_2G29860 and ATTaz_0_3G30370 and ATTaz_0_4G28460 and ATTaz_0_5G64940 and AtCg00070 and AtCg00080 and AtCg00220 and AtCg00300 and AtCg00550 and AtCg00560 and AtCg00570 and AtCg00580 and AtCg00690 and AtCg00700

275. photosystem II, EC 1.10.3.9
   2 H2O, water [chloroplast] + 4 H+, proton [chloroplast] + 4 Photon [chloroplast] + 2 Plastoquinone-9 [chloroplast] + 0.00851752 prot_G00277 [chloroplast] + 0.00847227 prot_G00279 [chloroplast] + 0.0043989 prot_G00287 [chloroplast] + 0.00585607 prot_G00307 [chloroplast] + 0.00411388 prot_G00566 [chloroplast] + 0.00354605 prot_G00567 [chloroplast] + 0.0105903 prot_G00714 [chloroplast] + 0.00334461 prot_G00915 [chloroplast] + 0.00721216 prot_G01119 [chloroplast] + 0.0118793 prot_G01641 [chloroplast] + 0.00884852 prot_G01678 [chloroplast] + 0.00340117 prot_G01683 [chloroplast] + 0.0266649 prot_G01705 [chloroplast] + 0.0170967 prot_G01706 [chloroplast] + 0.00342562 prot_P56779 [chloroplast] + 0.00150243 prot_P56781 [chloroplast] + 0.0025454 prot_P56782 [chloroplast] + 0.00239724 prot_P56790 [chloroplast] + 0.00163125 prot_P60129 [chloroplast] + 0.00139477 prot_P61839 [chloroplast] + 0.00161446 prot_P62095 [chloroplast] + 0.00152104 prot_P62100 [chloroplast] + 0.00138054 prot_P62109 [chloroplast] + 0.00172321 prot_P62113 [chloroplast] -> O2, oxygen [chloroplast] + 4 H+, proton [thylakoidLumen] + 2 Plastoquinol-9 [chloroplast]
   Genes: ATTaz_0_CG10050 and ATTaz_0_CG10250 and ATTaz_0_CG10360 and ATTaz_0_CG10990 and ATTaz_0_CG11000 and ATTaz_0_1G15460 and ATTaz_0_1G42060 and ATTaz_0_1G59500 and ATTaz_0_1G70150 and ATTaz_0_2G13910 and ATTaz_0_2G29660 and ATTaz_0_3G30370 and ATTaz_0_3G46400 and ATTaz_0_4G28460 and AtCg00070 and AtCg00080 and AtCg00220 and AtCg00300 and AtCg00550 and AtCg00560 and AtCg00570 and AtCg00580 and AtCg00690 and AtCg00700

276. photosystem II, EC 1.10.3.9
   2 H2O, water [chloroplast] + 4 H+, proton [chloroplast] + 4 Photon [chloroplast] + 2 Plastoquinone-9 [chloroplast] + 0.00851752 prot_G00277 [chloroplast] + 0.00847227 prot_G00279 [chloroplast] + 0.0043989 prot_G00287 [chloroplast] + 0.00585607 prot_G00307 [chloroplast] + 0.00411388 prot_G00566 [chloroplast] + 0.00354605 prot_G00567 [chloroplast] + 0.0105903 prot_G00714 [chloroplast] + 0.00334461 prot_G00915 [chloroplast] + 0.00721216 prot_G01119 [chloroplast] + 0.00340117 prot_G01583 [chloroplast] + 0.0170967 prot_G01589 [chloroplast] + 0.011025 prot_G01648 [chloroplast] + 0.0266649 prot_G01705 [chloroplast] + 0.0114665 prot_G01724 [chloroplast] + 0.00342562 prot_P56779 [chloroplast] + 0.00150243 prot_P56781 [chloroplast] + 0.0025454 prot_P56782 [chloroplast] + 0.00239724 prot_P56790 [chloroplast] + 0.00163125 prot_P60129 [chloroplast] + 0.00139477 prot_P61839 [chloroplast] + 0.00161446 prot_P62095 [chloroplast] + 0.00152104 prot_P62100 [chloroplast] + 0.00138054 prot_P62109 [chloroplast] + 0.00172321 prot_P62113 [chloroplast] -> O2, oxygen [chloroplast] + 4 H+, proton [thylakoidLumen] + 2 Plastoquinol-9 [chloroplast]
   Genes: ATTaz_0_CG10190 and ATTaz_0_CG10310 and ATTaz_0_CG10360 and ATTaz_0_CG10700 and ATTaz_0_CG11080 and ATTaz_0_1G15460 and ATTaz_0_1G42060 and ATTaz_0_1G59500 and ATTaz_0_1G70150 and ATTaz_0_2G13910 and ATTaz_0_2G29660 and ATTaz_0_3G30370 and ATTaz_0_3G46400 and ATTaz_0_4G28460 and AtCg00070 and AtCg00080 and AtCg00220 and AtCg00300 and AtCg00550 and AtCg00560 and AtCg00570 and AtCg00580 and AtCg00690 and AtCg00700

277. photosystem II, EC 1.10.3.9
   2 H2O, water [chloroplast] + 4 H+, proton [chloroplast] + 4 Photon [chloroplast] + 2 Plastoquinone-9 [chloroplast] + 0.00851752 prot_G00277 [chloroplast] + 0.00847227 prot_G00279 [chloroplast] + 0.0043989 prot_G00287 [chloroplast] + 0.00585607 prot_G00307 [chloroplast] + 0.00411388 prot_G00566 [chloroplast] + 0.00354605 prot_G00567 [chloroplast] + 0.0105903 prot_G00714 [chloroplast] + 0.00334461 prot_G00915 [chloroplast] + 0.00721216 prot_G01119 [chloroplast] + 0.00340117 prot_G01676 [chloroplast] + 0.0118793 prot_G01703 [chloroplast] + 0.0266649 prot_G01705 [chloroplast] + 0.0170967 prot_G01706 [chloroplast] + 0.0114665 prot_G01724 [chloroplast] + 0.00342562 prot_P56779 [chloroplast] + 0.00150243 prot_P56781 [chloroplast] + 0.0025454 prot_P56782 [chloroplast] + 0.00239724 prot_P56790 [chloroplast] + 0.00163125 prot_P60129 [chloroplast] + 0.00139477 prot_P61839 [chloroplast] + 0.00161446 prot_P62095 [chloroplast] + 0.00152104 prot_P62100 [chloroplast] + 0.00138054 prot_P62109 [chloroplast] + 0.00172321 prot_P62113 [chloroplast] -> O2, oxygen [chloroplast] + 4 H+, proton [thylakoidLumen] + 2 Plastoquinol-9 [chloroplast]
   Genes: ATTaz_0_CG10110 and ATTaz_0_CG10310 and ATTaz_0_CG10360 and ATTaz_0_CG10860 and ATTaz_0_CG10990 and ATTaz_0_1G15460 and ATTaz_0_1G42060 and ATTaz_0_1G59500 and ATTaz_0_1G70150 and ATTaz_0_2G13910 and ATTaz_0_2G29660 and ATTaz_0_3G30370 and ATTaz_0_3G46400 and ATTaz_0_4G28460 and AtCg00070 and AtCg00080 and AtCg00220 and AtCg00300 and AtCg00550 and AtCg00560 and AtCg00570 and AtCg00580 and AtCg00690 and AtCg00700

278. photosystem II, EC 1.10.3.9
   2 H2O, water [chloroplast] + 4 H+, proton [chloroplast] + 4 Photon [chloroplast] + 2 Plastoquinone-9 [chloroplast] + 0.00851752 prot_G00277 [chloroplast] + 0.00847227 prot_G00279 [chloroplast] + 0.0043989 prot_G00287 [chloroplast] + 0.00585607 prot_G00307 [chloroplast] + 0.00411388 prot_G00566 [chloroplast] + 0.00354605 prot_G00567 [chloroplast] + 0.0105903 prot_G00714 [chloroplast] + 0.00334461 prot_G00915 [chloroplast] + 0.00721216 prot_G01119 [chloroplast] + 0.0170967 prot_G01604 [chloroplast] + 0.00340117 prot_G01683 [chloroplast] + 0.0118793 prot_G01703 [chloroplast] + 0.0266649 prot_G01705 [chloroplast] + 0.0114665 prot_G01724 [chloroplast] + 0.00342562 prot_P56779 [chloroplast] + 0.00150243 prot_P56781 [chloroplast] + 0.0025454 prot_P56782 [chloroplast] + 0.00239724 prot_P56790 [chloroplast] + 0.00163125 prot_P60129 [chloroplast] + 0.00139477 prot_P61839 [chloroplast] + 0.00161446 prot_P62095 [chloroplast] + 0.00152104 prot_P62100 [chloroplast] + 0.00138054 prot_P62109 [chloroplast] + 0.00172321 prot_P62113 [chloroplast] -> O2, oxygen [chloroplast] + 4 H+, proton [thylakoidLumen] + 2 Plastoquinol-9 [chloroplast]
   Genes: ATTaz_0_CG10110 and ATTaz_0_CG10310 and ATTaz_0_CG10360 and ATTaz_0_CG10850 and ATTaz_0_CG11000 and ATTaz_0_1G15460 and ATTaz_0_1G42060 and ATTaz_0_1G59500 and ATTaz_0_1G70150 and ATTaz_0_2G13910 and ATTaz_0_2G29660 and ATTaz_0_3G30370 and ATTaz_0_3G46400 and ATTaz_0_4G28460 and AtCg00070 and AtCg00080 and AtCg00220 and AtCg00300 and AtCg00550 and AtCg00560 and AtCg00570 and AtCg00580 and AtCg00690 and AtCg00700

279. photosystem II, EC 1.10.3.9
   2 H2O, water [chloroplast] + 4 H+, proton [chloroplast] + 4 Photon [chloroplast] + 2 Plastoquinone-9 [chloroplast] + 0.00851752 prot_G00277 [chloroplast] + 0.00847227 prot_G00279 [chloroplast] + 0.0043989 prot_G00287 [chloroplast] + 0.00585607 prot_G00307 [chloroplast] + 0.00411388 prot_G00566 [chloroplast] + 0.00354605 prot_G00567 [chloroplast] + 0.0105903 prot_G00714 [chloroplast] + 0.00334461 prot_G00915 [chloroplast] + 0.00721216 prot_G01119 [chloroplast] + 0.00340117 prot_G01583 [chloroplast] + 0.0170967 prot_G01604 [chloroplast] + 0.0118793 prot_G01641 [chloroplast] + 0.00884852 prot_G01678 [chloroplast] + 0.0266649 prot_G01705 [chloroplast] + 0.00342562 prot_P56779 [chloroplast] + 0.00150243 prot_P56781 [chloroplast] + 0.0025454 prot_P56782 [chloroplast] + 0.00239724 prot_P56790 [chloroplast] + 0.00163125 prot_P60129 [chloroplast] + 0.00139477 prot_P61839 [chloroplast] + 0.00161446 prot_P62095 [chloroplast] + 0.00152104 prot_P62100 [chloroplast] + 0.00138054 prot_P62109 [chloroplast] + 0.00172321 prot_P62113 [chloroplast] -> O2, oxygen [chloroplast] + 4 H+, proton [thylakoidLumen] + 2 Plastoquinol-9 [chloroplast]
   Genes: ATTaz_0_CG10050 and ATTaz_0_CG10250 and ATTaz_0_CG10360 and ATTaz_0_CG10850 and ATTaz_0_CG11080 and ATTaz_0_1G15460 and ATTaz_0_1G42060 and ATTaz_0_1G59500 and ATTaz_0_1G70150 and ATTaz_0_2G13910 and ATTaz_0_2G29660 and ATTaz_0_3G30370 and ATTaz_0_3G46400 and ATTaz_0_4G28460 and AtCg00070 and AtCg00080 and AtCg00220 and AtCg00300 and AtCg00550 and AtCg00560 and AtCg00570 and AtCg00580 and AtCg00690 and AtCg00700

280. photosystem II, EC 1.10.3.9
   2 H2O, water [chloroplast] + 4 H+, proton [chloroplast] + 4 Photon [chloroplast] + 2 Plastoquinone-9 [chloroplast] + 0.00851752 prot_G00277 [chloroplast] + 0.00847227 prot_G00279 [chloroplast] + 0.0043989 prot_G00287 [chloroplast] + 0.00585607 prot_G00307 [chloroplast] + 0.00411388 prot_G00566 [chloroplast] + 0.00354605 prot_G00567 [chloroplast] + 0.0105903 prot_G00714 [chloroplast] + 0.00334461 prot_G00915 [chloroplast] + 0.00721216 prot_G01119 [chloroplast] + 0.00340117 prot_G01583 [chloroplast] + 0.0170967 prot_G01589 [chloroplast] + 0.011025 prot_G01648 [chloroplast] + 0.00884852 prot_G01678 [chloroplast] + 0.0266649 prot_G01705 [chloroplast] + 0.00342562 prot_P56779 [chloroplast] + 0.00150243 prot_P56781 [chloroplast] + 0.0025454 prot_P56782 [chloroplast] + 0.00239724 prot_P56790 [chloroplast] + 0.00163125 prot_P60129 [chloroplast] + 0.00139477 prot_P61839 [chloroplast] + 0.00161446 prot_P62095 [chloroplast] + 0.00152104 prot_P62100 [chloroplast] + 0.00138054 prot_P62109 [chloroplast] + 0.00172321 prot_P62113 [chloroplast] -> O2, oxygen [chloroplast] + 4 H+, proton [thylakoidLumen] + 2 Plastoquinol-9 [chloroplast]
   Genes: ATTaz_0_CG10190 and ATTaz_0_CG10250 and ATTaz_0_CG10360 and ATTaz_0_CG10700 and ATTaz_0_CG11080 and ATTaz_0_1G15460 and ATTaz_0_1G42060 and ATTaz_0_1G59500 and ATTaz_0_1G70150 and ATTaz_0_2G13910 and ATTaz_0_2G29660 and ATTaz_0_3G30370 and ATTaz_0_3G46400 and ATTaz_0_4G28460 and AtCg00070 and AtCg00080 and AtCg00220 and AtCg00300 and AtCg00550 and AtCg00560 and AtCg00570 and AtCg00580 and AtCg00690 and AtCg00700

Subsystem: Lightreactions